One subsystem of 1267754.3 (emmamglass/PATHGENN), a genome-scale metabolic model of Corynebacterium urealyticum DSM 7111: 56 reactions and 42 genes.
The model file names no subsystems; reactions are grouped by the subsystem or pathway that their identifiers have in BiGG, VMH, KEGG or MetaCyc, so a group may be only a fragment of its pathway.
Identifiers like cii:CIMIT_06085 are KEGG genes, often of other species, which seem to stand in for this genome's matching genes.

reaction | equation | compartment | EC | gene rule | PMID
Cytidylate Kinase | ATP + CMP + H+ <=> CDP + ADP | cytosol | 2.7.4.14, 2.7.4.25 | cii:CIMIT_06085 | -
2'-Deoxycytidine diphosphate:oxidized-thioredoxin 2'-oxidoreductase | CDP + trdrd <=> H2O + dCDP + trdox | cytosol | 1.17.4.1 | jpo:G7058_09485 or cua:CU7111_1432 or cur:cu0128 or pzi:CWO85_01355 or cua:CU7111_1430 | -
dCTP:cytidine 5'-phosphotransferase | dCTP + Cytidine <=> CMP + dCDP + H+ | cytosol | 2.7.1.48 | brr:C1N80_08300 | -
dCTP:uridine 5'-phosphotransferase | Uridine + dCTP <=> H+ + UMP + dCDP | cytosol | 2.7.1.48 | brr:C1N80_08300 | -
ITP:uridine 5'-phosphotransferase | ITP + Uridine <=> IDP + UMP + H+ | cytosol | 2.7.1.48 | brr:C1N80_08300 | -
ITP:cytidine 5'-phosphotransferase | ITP + Cytidine <=> CMP + H+ + IDP | cytosol | 2.7.1.48 | brr:C1N80_08300 | -
dUTP:uridine 5'-phosphotransferase | dUTP + Uridine <=> dUDP + H+ + UMP | cytosol | 2.7.1.48 | brr:C1N80_08300 | -
dGTP:uridine 5'-phosphotransferase | dGTP + Uridine <=> dGDP + H+ + UMP | cytosol | 2.7.1.48 | brr:C1N80_08300 | -
GTP:uridine 5'-phosphotransferase | GTP + Uridine <=> GDP + H+ + UMP | cytosol | 2.7.1.48 | brr:C1N80_08300 | -
UTP:uridine 5'-phosphotransferase | UTP + Uridine <=> UDP + H+ + UMP | cytosol | 2.7.1.48 | brr:C1N80_08300 | -
dTTP:uridine 5'-phosphotransferase | Uridine + TTP <=> H+ + UMP + dTDP | cytosol | 2.7.1.48 | brr:C1N80_08300 | -
ATP:uridine 5'-phosphotransferase | ATP + Uridine <=> ADP + H+ + UMP | cytosol | 2.7.1.48 | brr:C1N80_08300 | -
dATP:uridine 5'-phosphotransferase | dATP + Uridine <=> H+ + UMP + dADP | cytosol | 2.7.1.48 | brr:C1N80_08300 | -
Ump Kinase | ATP + H+ + UMP <=> ADP + UDP | cytosol | 2.7.4.14, 2.7.4.22, 2.7.4.4 | cii:CIMIT_06085 or cur:cu0820 | -
Rxnqt-4150 | H2O + UMP => Phosphate + Uridine | cytosol | 3.1.3.5 | bana:BARAN1_0251 or bln:Blon_2163 | -
dATP:cytidine 5'-phosphotransferase | dATP + Cytidine <=> dADP + CMP + H+ | cytosol | 2.7.1.48 | brr:C1N80_08300 | -
dTTP:cytidine 5'-phosphotransferase | TTP + Cytidine <=> dTDP + CMP + H+ | cytosol | 2.7.1.48 | brr:C1N80_08300 | -
Thymidylate Kinase | ATP + H+ + dTMP <=> ADP + dTDP | cytosol | 2.7.4.12, 2.7.4.13, 2.7.4.9 | cua:CU7111_0472 or ace:Acel_1971 | -
Dtdp Phosphotransferase | ATP + dTDP <=> ADP + TTP | cytosol | 2.7.4.6 | cua:CU7111_1351 | -
dGTP:cytidine 5'-phosphotransferase | dGTP + Cytidine <=> CMP + H+ + dGDP | cytosol | 2.7.1.48 | brr:C1N80_08300 | -
dUTP:cytidine 5'-phosphotransferase | dUTP + Cytidine <=> CMP + H+ + dUDP | cytosol | 2.7.1.48 | brr:C1N80_08300 | -
ATP:dUMP phosphotransferase | ATP + H+ + dUMP <=> ADP + dUDP | cytosol | 2.7.4.4, 2.7.4.9 | cua:CU7111_0472 or ace:Acel_1971 | -
2'-Deoxyuridine 5'-diphosphate:oxidized-thioredoxin | UDP + trdrd <=> H2O + dUDP + trdox | cytosol | 1.17.4.1 | jpo:G7058_09485 or cua:CU7111_1432 or cur:cu0128 or pzi:CWO85_01355 or cua:CU7111_1430 | -
Dudp Phosphotransferase | ATP + dUDP <=> ADP + dUTP | cytosol | 2.7.4.6 | cua:CU7111_1351 | -
Dctp Deaminase | H2O + H+ + dCTP <=> NH3 + dUTP | cytosol | 3.5.4.13 | cua:CU7111_1769 | -
Dutp Pyrophosphatase | H2O + dUTP => PPi + 2 H+ + dUMP | cytosol | 3.6.1.19, 3.6.1.23 | cur:cu0906 or cst:CLOST_0588 or cva:CVAR_2014 or cur:cu1465 | -
5,10-Methylenetetrahydrofolate,Nadph:Dump C-Methyltransferase | dUMP + 5-10-Methylenetetrahydrofolate + FADH2 <=> dTMP + FAD + Tetrahydrofolate | cytosol | 2.1.1.148 | cua:CU7111_0847 | -
5'-nucleotidase (dTMP) | H2O + dTMP => Thymidine + Phosphate | cytosol | 3.1.3.35, 3.1.3.5 | bana:BARAN1_0251 or bln:Blon_2163 | -
5,10-Methylenetetrahydrofolate:dUMP C-methyltransferase | 5-10-Methylenetetrahydrofolate + dUMP => dTMP + Dihydrofolate | cytosol | 2.1.1.45 | cur:cu1520 | -
5'-Nucleotidase (Dump) | H2O + dUMP => Deoxyuridine + Phosphate | cytosol | 3.1.3.5 | bana:BARAN1_0251 or bln:Blon_2163 | -
deoxyuridine:orthophosphate 2-deoxy-D-ribosyltransferase | Phosphate + Deoxyuridine <=> Uracil + deoxyribose-1-phosphate | cytosol | 2.4.2.1, 2.4.2.23, 2.4.2.3 | cur:cu0441 | -
UMP diphosphorylase | Uracil + PRPP => PPi + H+ + UMP | cytosol | 2.4.2.9 | cua:CU7111_0949 | -
Thioredoxin Reductase (Nadph) | trdox + NADPH + H+ <=> trdrd + NADP | cytosol | 1.6.4.5, 1.8.1.9 | mrh:MycrhN_4150 or req:REQ_25220 or msal:DSM43276_02439 or cua:CU7111_1936 or taci:TDSAC_0959 or nad:NCTC11293_04798 | -
Cytidylate Kinase | dCMP + ATP + H+ <=> ADP + dCDP | cytosol | 2.7.4.14, 2.7.4.25 | cii:CIMIT_06085 | -
Dcdp Phosphotransferase | ATP + dCDP <=> ADP + dCTP | cytosol | 2.7.4.6 | cua:CU7111_1351 | -
ATP:CDP phosphotransferase | ATP + CDP <=> ADP + CTP | cytosol | 2.7.4.6 | cua:CU7111_1351 | -
CTP aminohydrolase | H2O + CTP + H+ <=> NH3 + UTP | cytosol | 3.5.4.13 | cua:CU7111_1769 | -
UTP:cytidine 5'-phosphotransferase | UTP + Cytidine <=> UDP + CMP + H+ | cytosol | 2.7.1.48 | brr:C1N80_08300 | -
ATP:UDP phosphotransferase | ATP + UDP <=> ADP + UTP | cytosol | 2.7.4.6 | cua:CU7111_1351 | -
CTP synthase | H2O + ATP + L-Glutamine + UTP => ADP + Phosphate + L-Glutamate + CTP + 2 H+ | cytosol | 6.3.4.2 | hhm:BN341_18130 | -
Utp:Ammonia Ligase (Adp-Forming) | ATP + NH3 + UTP => ADP + Phosphate + CTP + 2 H+ | cytosol | 6.3.4.2 | hhm:BN341_18130 | -
3-Hydroxypropionate:Nadp+ Oxidoreductase | Hydracrylic acid + NADP <=> 3-Oxopropanoate + NADPH + H+ | cytosol | 1.1.1.-, 1.1.1.298 | hnv:DDQ68_03510 or gba:J421_2815 or hmi:soil367_14740 | -
5'-Nucleotidase (Dcmp) | H2O + dCMP => Deoxycytidine + Phosphate | cytosol | 3.1.3.-, 3.1.3.5 | bana:BARAN1_0251 or bln:Blon_2163 | -
Cytidine-5'-Monophosphate Phosphohydrolase | H2O + CMP => Phosphate + Cytidine | cytosol | 3.1.3.5, 3.1.3.91 | bana:BARAN1_0251 or bln:Blon_2163 | -
ATP:cytidine 5'-phosphotransferase | ATP + Cytidine <=> ADP + CMP + H+ | cytosol | 2.7.1.-, 2.7.1.213, 2.7.1.48 | brr:C1N80_08300 | -
GTP:cytidine 5'-phosphotransferase | GTP + Cytidine <=> GDP + CMP + H+ | cytosol | 2.7.1.-, 2.7.1.48 | brr:C1N80_08300 | -
CARBPSYN-RXN | H2O + 2 ATP + L-Glutamine + H2CO3 => Carbamoylphosphate + 2 ADP + Phosphate + L-Glutamate + 2 H+ | cytosol | 6.3.5.5 | haxi:HAALTHF_04080n or cua:CU7111_0952 or cua:CU7111_0953 | -
ASPCARBTRANS-RXN | L-Aspartate + Carbamoylphosphate => N-Carbamoyl-L-aspartate + Phosphate + H+ | cytosol | 2.1.3.2 | cua:CU7111_0950 | -
Dihydroorotase | H+ + N-Carbamoyl-L-aspartate <=> H2O + S-Dihydroorotate | cytosol | 3.5.2.3 | cua:CU7111_0951 | -
(S)-dihydroorotate:quinone oxidoreductase | S-Dihydroorotate + Chinone <=> Orotate + Quinol | cytosol | 1.3.5.2 | cur:cu1029 | -
OPRT | PPi + H+ + Orotidylic acid <=> PRPP + Orotate | cytosol | 2.4.2.10 | cua:CU7111_1727 | -
ODCase | Orotidylic acid + H+ => CO2 + UMP | cytosol | 4.1.1.23 | cur:cu0970 | -
P1,P4-Bis(5'-Uridyl)-Tetraphosphate Uridylohydrolase | UppppU + H2O => UTP + H+ + UMP | cytosol | 3.6.1.17 | tth:TT_C1859 | -
Atp:2'-Deoxy-5-Hydroxymethylcytidine-5'-Diphosphate Phosphotransferase | 2'-Deoxy-5-hydroxymethylcytidine-5'-diphosphate + ATP <=> 2'-Deoxy-5-hydroxymethylcytidine-5'-triphosphate + ADP | cytosol | 2.7.4.6 | cua:CU7111_1351 | -
5-Methylcytosine aminohydrolase | 5-Methylcytosine + H2O + H+ <=> Thymine + NH3 | cytosol | 3.5.4.1 | sfa:Sfla_2548 | -
Cytosine aminohydrolase | Cytosine + H2O + H+ => NH3 + Uracil | cytosol | 3.5.4.1 | sfa:Sfla_2548 | -

Genes: brr:C1N80_08300, mrh:MycrhN_4150, req:REQ_25220, msal:DSM43276_02439, cua:CU7111_1936, taci:TDSAC_0959, nad:NCTC11293_04798, cur:cu1029, cua:CU7111_0847, cur:cu1520, cii:CIMIT_06085, cur:cu0820, hnv:DDQ68_03510, gba:J421_2815, hmi:soil367_14740, bana:BARAN1_0251, bln:Blon_2163, haxi:HAALTHF_04080n, cua:CU7111_0952, cua:CU7111_0953, cua:CU7111_0472, ace:Acel_1971, cua:CU7111_1769, cur:cu0970, cur:cu0441, tth:TT_C1859, cur:cu0906, cst:CLOST_0588, cva:CVAR_2014, cur:cu1465, jpo:G7058_09485, cua:CU7111_1432, cur:cu0128, pzi:CWO85_01355, cua:CU7111_1430, cua:CU7111_1351, cua:CU7111_0949, hhm:BN341_18130, cua:CU7111_1727, cua:CU7111_0950, cua:CU7111_0951, sfa:Sfla_2548

Subsystem: Pyrimidine metabolism